Cardiolipin Biosynthesis CL(i-12:0/i-19:0/i-21:0/i-19:0) (SMP0053606, PW054514)

Organism: Homo sapiens
Category: Disease

Summary
Cardiolipin (CL) is an important component of the inner mitochondrial membrane where it constitutes about 20% of the total lipid composition. It is essential for the optimal function of numerous enzymes that are involved in mitochondrial energy metabolism. (Wikipedia) Cardiolipin biosynthesis occurs mainly in the mitochondria, but there also exists an alternative synthesis route for CDP-diacylglycerol that takes place in the endoplasmic reticulum. This second route may supplement this pathway. All membrane-localized enzymes are coloured dark green in the image. First, dihydroxyacetone phosphate (or glycerone phosphate) from glycolysis is used by the cytosolic enzyme glycerol-3-phosphate dehydrogenase [NAD(+)] to synthesize sn-glycerol 3-phosphate. Second, the mitochondrial outer membrane enzyme glycerol-3-phosphate acyltransferase esterifies an acyl-group to the sn-1 position of sn-glycerol 3-phosphate to form 1-acyl-sn-glycerol 3-phosphate (lysophosphatidic acid or LPA). Third, the enzyme 1-acyl-sn-glycerol-3-phosphate acyltransferase converts LPA into phosphatidic acid (PA or 1,2-diacyl-sn-glycerol 3-phosphate) by esterifying an acyl-group to the sn-2 position of the glycerol backbone. PA is then transferred to the inner mitochondrial membrane to continue cardiolipin synthesis. Fourth, magnesium-dependent phosphatidate cytidylyltransferase catalyzes the conversion of PA into CDP-diacylglycerol. Fifth, CDP-diacylglycerol--glycerol-3-phosphate 3-phosphatidyltransferase synthesizes phosphatidylglycerophosphate (PGP). Sixth, phosphatidylglycerophosphatase and protein-tyrosine phosphatase dephosphorylates PGP to form phosphatidylglycerol (PG). Last, cardiolipin synthase catalyzes the synthesis of cardiolipin by transferring a phosphatidyl group from a second CDP-diacylglycerol to PG. It requires a divalent metal cation cofactor. Newly synthesized cardiolipins undergo remodeling, a process carried out by the enzyme tafazzin. A mutated tafazzin gene disrupts this post-synthetic remodeling and causes Barth syndrome (BTHS), an X-linked human disease (PMID: 16973164). BTHS patients seem to lack acyl specificity and consequently, many potential cardiolipin species can exist (PMID: 16226238).

Reactions and transport
1. NADH + Dihydroxyacetone phosphate + Hydrogen Ion => NAD + Glycerol 3-phosphate; enzyme: Glycerol-3-phosphate dehydrogenase [NAD(+)], cytoplasmic (GPD1)
2. Isododecanoyl-CoA + Glycerol 3-phosphate => Coenzyme A + LPA(i-12:0/0:0); enzyme: Glycerol-3-phosphate acyltransferase 1, mitochondrial (GPAM)
3. LPA(i-12:0/0:0) + Isononadecanoyl-CoA => Coenzyme A + PA(i-12:0/i-19:0); enzyme: 1-acyl-sn-glycerol-3-phosphate acyltransferase epsilon (AGPAT5)
4. Cytidine triphosphate + PA(i-12:0/i-19:0) => CDP-DG(i-12:0/i-19:0) + Pyrophosphate; enzyme: Phosphatidate cytidylyltransferase 2 (CDS2); EC 2.7.7.41
5. CDP-DG(i-12:0/i-19:0) + Glycerol 3-phosphate => Cytidine monophosphate + PGP(i-12:0/i-19:0); enzyme: CDP-diacylglycerol--glycerol-3-phosphate 3-phosphatidyltransferase, mitochondrial (PGS1); EC 2.7.8.5
6. Water + PGP(i-12:0/i-19:0) => PG(i-12:0/i-19:0) + Phosphate; enzyme: Phosphatidylglycerophosphatase and protein-tyrosine phosphatase 1 (PTPMT1)
7. PG(i-12:0/i-19:0) + CDP-DG(i-21:0/i-19:0) => Cytidine monophosphate + CL(i-12:0/i-19:0/i-21:0/i-19:0); enzyme: Cardiolipin synthase (CRLS1)

Linked pathways
Glycolysis via Dihydroxyacetone phosphate

Proteins
Phosphatidate cytidylyltransferase 2 (CDS2, O95674); Cardiolipin synthase (CRLS1, Q9UJA2); CDP-diacylglycerol--glycerol-3-phosphate 3-phosphatidyltransferase, mitochondrial (PGS1, Q32NB8); Glycerol-3-phosphate acyltransferase 1, mitochondrial (GPAM, Q9HCL2); Glycerol-3-phosphate dehydrogenase [NAD(+)], cytoplasmic (GPD1, P21695); Phosphatidylglycerophosphatase and protein-tyrosine phosphatase 1 (PTPMT1, Q8WUK0); 1-acyl-sn-glycerol-3-phosphate acyltransferase epsilon (AGPAT5, Q9NUQ2)

Metabolites
CDP-DG(i-12:0/i-19:0); CDP-DG(i-21:0/i-19:0); CL(i-12:0/i-19:0/i-21:0/i-19:0); Coenzyme A; Cytidine monophosphate; Cytidine triphosphate; Dihydroxyacetone phosphate; Glycerol 3-phosphate; Hydrogen Ion; Isododecanoyl-CoA; Isononadecanoyl-CoA; LPA(i-12:0/0:0); NAD; NADH; PA(i-12:0/i-19:0); PG(i-12:0/i-19:0); PGP(i-12:0/i-19:0); Phosphate; Pyrophosphate; Water

References
PMID 16678169, PMID 21173190, PMID 22409430, PMID 18238778, PMID 16460752, PMID 24549054, PMID 7772607, PMID 14702039, PMID 17974005